Starch and sucrose metabolism in Gardnerella vaginalis JCP7276
Subsystem of 1261058.4 (emmamglass/Gardnerella_Pangenome), a genome-scale metabolic model of Gardnerella vaginalis JCP7276. It holds 13 reactions and 17 genes.
The model file names no subsystems; reactions are grouped by the subsystem or pathway that their identifiers have in BiGG, VMH, KEGG or MetaCyc, so a group may be only a fragment of its pathway.
Identifiers like gvg:HMPREF0421_20921 are KEGG genes, often of other species, which seem to stand in for this genome's matching genes.

- Cyclomaltodextrin + H2O <-> Maltodextrin in the cytosol. Cyclomaltodextrin dextrin-hydrolase (decyclizing) (EC 3.2.1.54), encoded by gvg:HMPREF0421_20921 or gvg:HMPREF0421_20224.
- H2O + Maltose <-> 2 ALPHA-D-GLUCOSE in the cytosol. maltose glucohydrolase (EC 3.2.1.20), encoded by bfr:BF1397 or ane:AN27039_2097.
- H2O + Sucrose <-> ALPHA-D-GLUCOSE + FRUCTOSE in the cytosol. R06088 (EC 3.2.1.20, 3.2.1.26, 3.2.1.48), encoded by bfr:BF1397 or ane:AN27039_2097.
- Brachiose + H2O <-> beta-D-Glucose + ALPHA-D-GLUCOSE in the cytosol. Isomaltose 6-alpha-D-glucanohydrolase (EC 3.2.1.10), encoded by gvh:HMPREF9231_0082.
- CELB + H2O <-> 2 beta-D-Glucose in the cytosol. Cellobiose Glucohydrolase (EC 3.2.1.21), encoded by noa:BKM31_32915.
- FRUCTOSE + ATP <-> ADP + H+ + 6-O-phosphonato-beta-D-fructofuranose in the cytosol. Hexokinase (EC 2.7.1.1, 2.7.1.4), encoded by gvh:HMPREF9231_0350.
- beta-D-Glucose 1-phosphate <-> beta-D-Glucose 6-phosphate in the cytosol. beta-D-Glucose 1-phosphate 1,6-phosphomutase (EC 5.4.2.6), encoded by mbu:Mbur_1556 or aarg:Aargi30884_05980.
- H2O -> beta-D-Xylose in the cytosol. D-xylose xylohydrolase (EC 3.2.1.37), encoded by hol:HORIV_58920.
- D-Glucoside + H2O <-> ROH + D-Glucose in the cytosol. D-Glucoside glucohydrolase (EC 3.2.1.21), encoded by noa:BKM31_32915.
- Maltose <-> D-Glucose + Amylose in the cytosol. Glycoside Hydrolase Family 77 Protein, Located In Cytosol (EC 2.4.1.25), encoded by gvg:HMPREF0421_20237 or gvg:HMPREF0421_21288.
- Glucose-1-phosphate + Amylose <-> Phosphate + Starch in the cytosol. 1,4-alpha-D-Glucan:orthophosphate alpha-D-glucosyltransferase (EC 2.4.1.1), encoded by gvh:HMPREF9231_0306 or gvh:HMPREF9231_0024 or gvg:HMPREF0421_21227 or gvg:HMPREF0421_20237 or gvg:HMPREF0421_21288 or gvh:HMPREF9231_1311.
- H2O + Starch <-> TRHL in the cytosol. R09995, encoded by gvg:HMPREF0421_20568.
- H2O -> beta-D-Glucose in the cytosol. 1,4-alpha-D-glucan glucohydrolase (EC 3.2.1.21, 3.2.1.3), encoded by noa:BKM31_32915.

Genes: gvh:HMPREF9231_0306, gvh:HMPREF9231_0024, gvg:HMPREF0421_21227, gvg:HMPREF0421_20237, gvg:HMPREF0421_21288, gvh:HMPREF9231_1311, gvh:HMPREF9231_0350, gvg:HMPREF0421_20568, gvg:HMPREF0421_20921, gvg:HMPREF0421_20224, bfr:BF1397, ane:AN27039_2097, mbu:Mbur_1556, aarg:Aargi30884_05980, hol:HORIV_58920, noa:BKM31_32915, gvh:HMPREF9231_0082